One subsystem of 2702.172 (emmamglass/Gardnerella_Pangenome), a genome-scale metabolic model of Gardnerella vaginalis: 9 reactions and 6 genes.
The model file names no subsystems; reactions are grouped by the subsystem or pathway that their identifiers have in BiGG, VMH, KEGG or MetaCyc, so a group may be only a fragment of its pathway.
The model names genes by KEGG entries, such as gvg:HMPREF0421_21108. These are probably homologs, not this organism's own genes.

- 2 NAD + CoA + Mevalonic acid ⇌ 2 NADH + 2 H+ + HMG-CoA in the cytosol. Hydroxymethylglutaryl-Coa Reductase (EC 1.1.1.88), encoded by gvg:HMPREF0421_21108.
- 5-diphosphomevalonate + ATP → Isopentenyldiphosphate + ADP + Phosphate + CO2 in the cytosol. Atp:(R)-5-Diphosphomevalonate Carboxy-Lyase (Adding Atp; Isopentenyl-Diphosphate-Forming) (EC 4.1.1.33), encoded by gvg:HMPREF0421_21152.
- Isopentenyldiphosphate + Geranyldiphosphate → Farnesyldiphosphate + PPi + H+ in the cytosol. (2E,6E)-farnesyl diphosphate synthase (EC 2.5.1.10), encoded by gvg:HMPREF0421_20604.
- Isopentenyldiphosphate + Farnesyldiphosphate → Geranylgeranyl diphosphate + PPi + H+ in the cytosol. Trans,Trans-Farnesyl-Diphosphate:Isopentenyl-Diphosphate Farnesyltranstransferase (EC 2.5.1.29), encoded by gvg:HMPREF0421_20604.
- DMAPP + Isopentenyldiphosphate → PPi + H+ + Geranyldiphosphate in the cytosol. (2E,6E)-farnesyl diphosphate synthetase (EC 2.5.1.1), encoded by gvg:HMPREF0421_20604.
- trans,trans,cis-Geranylgeranyl diphosphate + 7 Isopentenyldiphosphate → 7 PPi + 7 H+ + Bactoprenyl diphosphate in the cytosol. Di-Trans,Poly-Cis-Decaprenyl-Diphosphate:Isopentenyl-Diphosphate (EC 2.5.1.31), encoded by gvg:HMPREF0421_20508.
- Isopentenyldiphosphate ⇌ DMAPP in the cytosol. Isopentenylpyrophosphate Isomerase (EC 5.3.3.2), encoded by gvg:HMPREF0421_21151.
- 1-Hydroxy-2-methyl-2-butenyl 4-diphosphate + NADH + H+ → H2O + NAD + DMAPP in the cytosol. (E)-4-hydroxy-3-methylbut-2-en-1-yl diphosphate reductase (EC 1.17.1.2), encoded by tfr:BR63_04245.
- NADPH + H+ + 1-Hydroxy-2-methyl-2-butenyl 4-diphosphate → H2O + NADP + Isopentenyldiphosphate in the cytosol. (E)-4-hydroxy-3-methylbut-2-en-1-yl diphosphate reductase (EC 1.17.1.2), encoded by tfr:BR63_04245.

Subsystem: Terpenoid backbone biosynthesis